Organism: Escherichia coli (strain K12 / MC4100 / BW2952)
Category: Metabolite Pathway / Metabolic
Propagated by homology from SMP0000816

Summary
Galactarate is a naturally occurring dicarboxylic acid analog of D-galactose. E. coli can use both diacid sugars galactarate and D-glucarate as the sole source of carbon for growth. The initial step in the degradation of galactarate is its dehydration to 5-dehydro-4-deoxy-D-glucarate(2--) by galactarate dehydratase. Glucaric acid can also be dehydrated by a glucarate dehydratase resulting in water and 5-dehydro-4-deoxy-D-glucarate(2--). The 5-dehydro-4-deoxy-D-glucarate(2--) is then metabolized by a alpha-dehydro-beta-deoxy-D-glucarate aldolase resulting in pyruvic acid and a tartonate semialdehyde. Pyruvic acid interacts with coenzyme A through a NAD driven Pyruvate dehydrogenase complex resulting in a carbon dioxide, an NADH and an acetyl-CoA. The tartronate semialdehyde interacts with a hydrogen ion through a NADPH driven tartronate semialdehyde reductase resulting in a NADP and a glyceric acid. The glyceric acid is phosphorylated by an ATP-driven glycerate kinase 2 resulting in an ADP, a hydrogen ion and a 2-phosphoglyceric acid. The latter compound is dehydrated by an enolase resulting in the release of water and a phosphoenolpyruvic acid. The phosphoenolpyruvic acid interacts with a hydrogen ion through an ADP driven pyruvate kinase resulting in an ATP and a pyruvic acid. The pyruvic acid then interacts with water and an ATP through a phosphoenolpyruvate synthetase resulting in the release of a hydrogen ion, a phosphate, an AMP and a Phosphoenolpyruvic acid.

Pathway: D-Glucarate and D-Galactarate Degradation (SMP0644183, PW684528)